purine deoxyribonucleosides degradation I in an organism or community that the file does not name
Subsystem of output_pathwaytools_CFT073 (PaulineGHG/aucomana), a genome-scale metabolic model of an organism or community that the file does not name. It holds 4 reactions and 2 genes.

reaction | equation | compartment | EC | gene rule | PMID
ADDALT-RXN: Adenosine deaminase | H+ + H2O + 2'-deoxyadenosine => ammonium + 2'-deoxyinosine | cytosol | - | c2015 | -
DEOXYINOPHOSPHOR-RXN: Purine nucleoside phosphorylase | 2'-deoxyinosine + phosphate <=> hypoxanthine + 2-deoxy-α-D-ribose 1-phosphate | cytosol | - | c5468 | -
DEOXYADENPHOSPHOR-RXN: Purine nucleoside phosphorylase | 2'-deoxyadenosine + phosphate <=> adenine + 2-deoxy-α-D-ribose 1-phosphate | cytosol | - | c5468 | -
DEOXYGUANPHOSPHOR-RXN: Purine nucleoside phosphorylase | 2'-deoxyguanosine + phosphate <=> guanine + 2-deoxy-α-D-ribose 1-phosphate | cytosol | - | c5468 | -

Genes: c2015, c5468